Synthesis and degradation of ketone bodies in Alteromonas macleodii ATCC 27126
Subsystem of Path2Models BMID000000142346, a genome-scale metabolic model of Alteromonas macleodii ATCC 27126. It holds 4 reactions and 6 genes.
The model assigns no subsystems; reactions are grouped by the KEGG pathway of their KEGG reaction, so a group may be only a fragment of its pathway. Arrows are two-way because the pipeline did not curate directions.

reaction | equation | compartment | EC | gene rule | PMID
(R)-3-Hydroxybutanoate:NAD+ oxidoreductase | (R)-3-hydroxybutanoate + NAD(+) ⇌ H(+) + NADH(2-) + acetoacetate | intracellular | 1.1.1.30 | MASE_06580 | -
(S)-3-hydroxy-3-methylglutaryl-CoA acetoacetate-lyase (acetyl-CoA-forming) | acetoacetate + acetyl-CoA(4-) ⇌ (3S)-3-hydroxy-3-methylglutaryl-CoA(5-) | intracellular | 4.1.3.4 | MASE_07615 | -
succinyl-CoA:acetoacetate CoA-transferase | acetoacetate + succinyl-CoA(5-) ⇌ acetoacetyl-CoA(4-) + succinate(2-) | intracellular | 2.8.3.5 | MASE_09470 or MASE_09475 | -
Acetyl-CoA:acetyl-CoA C-acetyltransferase | CoA + acetoacetyl-CoA(4-) ⇌ 2 acetyl-CoA(4-) | intracellular | 2.3.1.16, 2.3.1.9 | MASE_07645 or MASE_08000 | -

Genes: MASE_07645, MASE_08000, MASE_07615, MASE_06580, MASE_09470, MASE_09475